4-ethylphenol degradation (anaerobic) in an organism or community that the file does not name
Subsystem of GCA_000165735.1 (dienerlab/2026_strain_course), a genome-scale metabolic model of an organism or community that the file does not name. It holds 19 reactions and 1 gene.

- CoA + 3-Oxoadipyl-CoA => Acetyl-CoA + Succinyl-CoA in the cytosol. Succinyl-CoA:acetyl-CoA C-acyltransferase (EC 2.3.1.16, 2.3.1.9), encoded by GL538208_1_262.
- Acetyl-CoA + Propionyl-CoA <=> CoA + 2-Methylacetoacetyl-CoA in the cytosol. acetyl-CoA:propanoyl-CoA 2-C-acetyltransferase (EC 2.3.1.16, 2.3.1.9), encoded by GL538208_1_262.
- Acetyl-CoA + Butyryl-CoA <=> CoA + 3-Oxohexanoyl-CoA in the cytosol. butanoyl-CoA:acetyl-CoA C-butanoyltransferase (EC 2.3.1.16, 2.3.1.9), encoded by GL538208_1_262.
- Acetyl-CoA + Octanoyl-CoA <=> CoA + 3-Oxodecanoyl-CoA in the cytosol. Octanoyl-CoA:acetyl-CoA C-acyltransferase (EC 2.3.1.16, 2.3.1.9), encoded by GL538208_1_262.
- Acetyl-CoA + Myristoyl-CoA <=> CoA + 3-Oxopalmitoyl-CoA in the cytosol. myristoyl-CoA:acetylCoA C-myristoyltransferase (EC 2.3.1.16, 2.3.1.9), encoded by GL538208_1_262.
- Acetyl-CoA + Decanoyl-CoA <=> CoA + 3-Oxododecanoyl-CoA in the cytosol. Decanoyl-CoA:acetyl-CoA C-acyltransferase (EC 2.3.1.16, 2.3.1.9), encoded by GL538208_1_262.
- Acetyl-CoA + Hexanoyl-CoA <=> CoA + 3-Oxooctanoyl-CoA in the cytosol. Hexanoyl-CoA:acetyl-CoA C-acyltransferase (EC 2.3.1.16, 2.3.1.9), encoded by GL538208_1_262.
- CoA + Benzoyl acetyl-CoA <=> H+ + Acetyl-CoA + Benzoyl-CoA in the cytosol. rxn03796 (EC 2.3.1.16, 2.3.1.9), encoded by GL538208_1_262.
- Acetyl-CoA + Acyl-CoA <=> CoA + 3-Oxoacyl-CoA in the cytosol. Acyl-CoA:acetyl-CoA C-acyltransferase (EC 2.3.1.16, 2.3.1.9), encoded by GL538208_1_262.
- Acetyl-CoA + Lauroyl-CoA <=> CoA + 3-Oxotetradecanoyl-CoA in the cytosol. Lauroyl-CoA:acetyl-CoA C-acyltransferase (EC 2.3.1.16, 2.3.1.9), encoded by GL538208_1_262.
- Acetyl-CoA + OPC6-CoA <=> CoA + 3-Oxo-OPC8-CoA in the cytosol. rxn07681 (EC 2.3.1.16, 2.3.1.9), encoded by GL538208_1_262.
- Acetyl-CoA + OPC4-CoA <=> CoA + 3-Oxo-OPC6-CoA in the cytosol. rxn07685 (EC 2.3.1.16, 2.3.1.9), encoded by GL538208_1_262.
- Acetyl-CoA + (+)-7-Isojasmonic acid CoA <=> CoA + 3-Oxo-OPC4-CoA in the cytosol. rxn07689 (EC 2.3.1.16, 2.3.1.9), encoded by GL538208_1_262.
- Acetyl-CoA + (4Z,7Z,10Z,13Z,16Z,19Z)-Docosahexaenoyl-CoA <=> CoA + (6Z,9Z,12Z,15Z,18Z,21Z)-3-Oxotetracosahexa-6,9,12,15,18,21-enoyl-CoA in the cytosol. rxn07727 (EC 2.3.1.16, 2.3.1.9), encoded by GL538208_1_262.
- Acetyl-CoA + (4Z,7Z,10Z,13Z,16Z)-Docosapentaenoyl-CoA <=> CoA + (6Z,9Z,12Z,15Z,18Z)-3-Oxotetracosapenta-6,9,12,15,18-enoyl-CoA in the cytosol. rxn07743 (EC 2.3.1.16, 2.3.1.9), encoded by GL538208_1_262.
- CoA + 7-Methyl-3-oxo-6-octenoyl-CoA <=> Acetyl-CoA + 5-Methylhex-4-enoyl-CoA in the cytosol. 7-methyl-3-oxo-6-octenoyl-CoA:acetyl-CoA C-acyltransferase (EC 2.3.1.16, 2.3.1.9), encoded by GL538208_1_262.
- CoA + 5-Methyl-3-oxo-4-hexenoyl-CoA <=> H+ + Acetyl-CoA + Dimethylacryloyl-CoA in the cytosol. 3-methylcrotonyl-CoA:acetyl-CoA C-acyltransferase (EC 2.3.1.16, 2.3.1.9), encoded by GL538208_1_262.
- CoA + 3alpha,7alpha-Dihydroxy-5beta-24-oxocholestanoyl-CoA => Propionyl-CoA + Chenodeoxyglycocholoyl-CoA in the cytosol. acetyl-CoA C-acyltransferase, putative / 3-ketoacyl-CoA thiolase, putative (EC 2.3.1.16, 2.3.1.9), encoded by GL538208_1_262.
- CoA + 3-Oxostearoyl-CoA => H+ + Acetyl-CoA + Palmitoyl-CoA in the cytosol. 3-ketoacyl-CoA thiolase (EC 2.3.1.16, 2.3.1.9), encoded by GL538208_1_262.